One subsystem of AGORA2 Staphylococcus aureus subsp aureus C160, a genome-scale metabolic model of Staphylococcus aureus subsp aureus C160, version 2.01: 11 reactions and 10 genes.

1. acyl-carrier protein synthase, EC 2.7.8.7
   apoprotein + CoA => acyl carrier protein + H+ + adenosine 3,5-bismonophosphate(4-)  (cytosol)
   Genes: SFAG_RS18460
   MetaNetX MNXR81542

2. 3-methyl-2-oxobutanoate hydroxymethyltransferase, EC 2.1.2.11
   3-methyl-2-oxobutanoate + H2O + 5,10-Methylenetetrahydrofolate => 2-Dehydropantoate + 5,6,7,8-Tetrahydrofolate  (cytosol)
   Genes: 585150.3.996.peg
   MetaNetX MNXR3626

3. 2-dehydropantoate 2-reductase, EC 1.1.1.169
   2-Dehydropantoate + H+ + NADPH => NADP+ + (R)-Pantoate  (cytosol)
   Genes: 585150.3.845.peg or 585150.3.997.peg

4. pantothenate synthase, EC 6.3.2.1
   beta-alanine + ATP + (R)-Pantoate => AMP + H+ + (R)-Pantothenate + Diphosphate  (cytosol)
   Genes: 585150.3.995.peg
   MetaNetX MNXR4088

5. Pantothenate Kinase, EC 2.7.1.33
   ATP + (R)-Pantothenate => D-4-Phosphopantothenate + ADP + H+  (cytosol)
   Genes: 585150.3.2759_8.peg
   Rhea 16376; KEGG R03018; MetaNetX MNXR103050

6. Phosphopantothenate-Cysteine Ligase, EC 6.3.2.-, 6.3.2.5
   D-4-Phosphopantothenate + ATP + L-cysteine => N-((R)-4-Phosphopantothenoyl)-L-cysteine + AMP + H+ + Diphosphate  (cytosol)
   Genes: SFAG_RS13750
   Rhea 25159; KEGG R04230; MetaNetX MNXR103120

7. Phosphopantothenoylcysteine Decarboxylase, EC 4.1.1.36
   N-((R)-4-Phosphopantothenoyl)-L-cysteine + H+ => CO2 + Pantetheine 4-phosphate  (cytosol)
   Genes: 585150.3.2176.peg
   Rhea 16796; KEGG R03269; MetaNetX MNXR103098

8. Phosphopantetheine Adenylyltransferase (Ec 2.7.7.3)
   ATP + H+ + Pantetheine 4-phosphate => Dephospho-CoA + Diphosphate  (cytosol)
   Genes: 585150.3.1635_15.peg
   MetaNetX MNXR4514

9. Dephospho Coenzyme A Kinase, EC 2.7.1.24
   ATP + Dephospho-CoA => ADP + CoA + H+  (cytosol)
   Genes: 585150.3.1943_12.peg
   Rhea 18248; KEGG R00130; MetaNetX MNXR97762

10. ATP:Pantothenate 4-Phosphotransferase, EC 2.7.1.33
   ATP + pantetheine <=> ADP + H+ + Pantetheine 4-phosphate  (cytosol)
   Genes: 585150.3.2759_8.peg
   MetaNetX MNXR5843

11. (R)-4-Phosphopantothenate:L-Cysteine Ligase Ec:6.3.2.5
   D-4-Phosphopantothenate + CTP + L-cysteine => N-((R)-4-Phosphopantothenoyl)-L-cysteine + CMP + H+ + Diphosphate  (cytosol)
   Genes: 585150.3.2176.peg
   MetaNetX MNXR4400

Genes: SFAG_RS18460, 585150.3.1943_12.peg, 585150.3.845.peg, 585150.3.997.peg, 585150.3.996.peg, 585150.3.995.peg, 585150.3.2759_8.peg, 585150.3.2176.peg, SFAG_RS13750, 585150.3.1635_15.peg

Subsystem: CoA synthesis